Peptidoglycan biosynthesis - Cellulomonas sp. C5510
KEGG pathway celc00550
Organism: Cellulomonas sp. C5510 (Prokaryotes > Bacteria > Actinomycetota > Cellulomonas)
The steps and any description are KEGG's general ones. This genome's genes are matched to them by orthology.
Class: Metabolism > Glycan biosynthesis and metabolism

Reactions
  UDP-N-acetyl-alpha-D-glucosamine => UDP-N-acetyl-3-(1-carboxyvinyl)-D-glucosamine. Phosphoenolpyruvate + UDP-N-acetyl-alpha-D-glucosamine <=> UDP-N-acetyl-3-(1-carboxyvinyl)-D-glucosamine + Orthophosphate (R00660, EC 2.5.1.7). Catalysed by UDP-N-acetylglucosamine 1-carboxyvinyltransferase: murA (K5O09_05570), K5O09_14620.
  UDP-N-acetyl-3-(1-carboxyvinyl)-D-glucosamine => UDP-N-acetylmuramate. UDP-N-acetylmuramate + NAD+ <=> UDP-N-acetyl-3-(1-carboxyvinyl)-D-glucosamine + NADH + H+ (R03191, EC 1.3.1.98). Catalysed by UDP-N-acetylmuramate dehydrogenase: K5O09_02140.
  UDP-N-acetylmuramoyl-L-alanine => UDP-N-acetylmuramoyl-L-alanyl-D-glutamate. ATP + UDP-N-acetylmuramoyl-L-alanine + D-Glutamate <=> ADP + Orthophosphate + UDP-N-acetylmuramoyl-L-alanyl-D-glutamate (R02783, EC 6.3.2.9). Catalysed by UDP-N-acetylmuramoylalanine--D-glutamate ligase: murD (K5O09_11370).
  UDP-N-acetylmuramoyl-L-alanyl-gamma-D-glutamyl-L-lysine + D-Alanyl-D-alanine => UDPMurNAc(oyl-L-Ala-D-gamma-Glu-L-Lys-D-Ala-D-Ala). ATP + UDP-N-acetylmuramoyl-L-alanyl-gamma-D-glutamyl-L-lysine + D-Alanyl-D-alanine <=> ADP + Orthophosphate + UDPMurNAc(oyl-L-Ala-D-gamma-Glu-L-Lys-D-Ala-D-Ala) (R04573, EC 6.3.2.10). Catalysed by UDP-N-acetylmuramoyl-tripeptide--D-alanyl-D-alanine ligase: K5O09_11380.
  UDPMurNAc(oyl-L-Ala-D-gamma-Glu-L-Lys-D-Ala-D-Ala) + di-trans,poly-cis-Undecaprenyl phosphate => MurAc(oyl-L-Ala-D-gamma-Glu-L-Lys-D-Ala-D-Ala)-diphospho-undecaprenol. UDPMurNAc(oyl-L-Ala-D-gamma-Glu-L-Lys-D-Ala-D-Ala) + di-trans,poly-cis-Undecaprenyl phosphate <=> UMP + MurAc(oyl-L-Ala-D-gamma-Glu-L-Lys-D-Ala-D-Ala)-diphospho-undecaprenol (R05629, EC 2.7.8.13). Catalysed by phospho-N-acetylmuramoyl-pentapeptide-transferase: mraY (K5O09_11375).
  UDP-N-acetylmuramoyl-L-alanyl-D-glutamate => UDP-N-acetylmuramoyl-L-alanyl-gamma-D-glutamyl-meso-2,6-diaminopimelate. ATP + UDP-N-acetylmuramoyl-L-alanyl-D-glutamate + meso-2,6-Diaminoheptanedioate <=> ADP + Orthophosphate + UDP-N-acetylmuramoyl-L-alanyl-gamma-D-glutamyl-meso-2,6-diaminopimelate (R02788, EC 6.3.2.13). Catalysed by UDP-N-acetylmuramoyl-L-alanyl-D-glutamate--2,6-diaminopimelate ligase: K5O09_11385.
  UDP-N-acetylmuramoyl-L-alanyl-gamma-D-glutamyl-meso-2,6-diaminopimelate + D-Alanyl-D-alanine => UDP-N-acetylmuramoyl-L-alanyl-D-glutamyl-6-carboxy-L-lysyl-D-alanyl-D-alanine. ATP + UDP-N-acetylmuramoyl-L-alanyl-gamma-D-glutamyl-meso-2,6-diaminopimelate + D-Alanyl-D-alanine <=> ADP + Orthophosphate + UDP-N-acetylmuramoyl-L-alanyl-D-glutamyl-6-carboxy-L-lysyl-D-alanyl-D-alanine (R04617, EC 6.3.2.10). Catalysed by UDP-N-acetylmuramoyl-tripeptide--D-alanyl-D-alanine ligase: K5O09_11380.
  UDP-N-acetylmuramoyl-L-alanyl-D-glutamyl-6-carboxy-L-lysyl-D-alanyl-D-alanine + di-trans,poly-cis-Undecaprenyl phosphate => Undecaprenyl-diphospho-N-acetylmuramoyl-L-alanyl-D-glutamyl-meso-2,6-diaminopimeloyl-D-alanyl-D-alanine. UDP-N-acetylmuramoyl-L-alanyl-D-glutamyl-6-carboxy-L-lysyl-D-alanyl-D-alanine + di-trans,poly-cis-Undecaprenyl phosphate <=> UMP + Undecaprenyl-diphospho-N-acetylmuramoyl-L-alanyl-D-glutamyl-meso-2,6-diaminopimeloyl-D-alanyl-D-alanine (R05630, EC 2.7.8.13). Catalysed by phospho-N-acetylmuramoyl-pentapeptide-transferase: mraY.
  UDP-N-acetyl-3-(1-carboxyvinyl)-D-glucosamine => UDP-N-acetylmuramate. UDP-N-acetylmuramate + NADP+ <=> UDP-N-acetyl-3-(1-carboxyvinyl)-D-glucosamine + NADPH + H+ (R03192, EC 1.3.1.98). Catalysed by UDP-N-acetylmuramate dehydrogenase: K5O09_02140.
  D-Alanine <=> D-Alanyl-D-alanine. ATP + 2 D-Alanine <=> ADP + Orthophosphate + D-Alanyl-D-alanine (R01150, EC 6.3.2.4). Catalysed by D-alanine-D-alanine ligase: K5O09_05650, K5O09_18380.
  trans,trans-Farnesyl diphosphate => di-trans,poly-cis-Undecaprenyl diphosphate. trans,trans-Farnesyl diphosphate + 8 Isopentenyl diphosphate <=> di-trans,poly-cis-Undecaprenyl diphosphate + 8 Diphosphate (R06447, EC 2.5.1.31). Catalysed by undecaprenyl diphosphate synthase: K5O09_12215.
  di-trans,poly-cis-Undecaprenyl diphosphate => di-trans,poly-cis-Undecaprenyl phosphate. di-trans,poly-cis-Undecaprenyl diphosphate + H2O <=> di-trans,poly-cis-Undecaprenyl phosphate + Orthophosphate (R05627, EC 3.6.1.27). Catalysed by undecaprenyl-diphosphatase: K5O09_09015.

Other genes on the map
  K5O09_00120: FtsW/RodA/SpoVE family cell cycle protein [K03588; EC 2.4.99.28]
  ftsW (K5O09_11365): putative lipid II flippase FtsW [K03588; EC 2.4.99.28]
  K5O09_11390: penicillin-binding protein 2 [K03587; EC 3.4.16.4]
  K5O09_00115: penicillin-binding protein 2 [K05364]
